Andersen2009 - Genome-scale metabolic network of Aspergillus niger (iMA871) (ankueken/network_reduction_by_balanced_complexes): Reactions with no subsystem (part 2 of 5)
Organism: an organism or community that the file does not name
1325 reactions.

271. [ACP]acetyltransferase (733_b)
   Acyl-carrier protein + Octadecanoyl-CoA => Octadecanoyl-[acp] + Coenzyme A  (cytoplasm)

272. 3-oxoacyl-[acyl-carrier-protein] synthase (643)
   Octadecanoyl-[acp] + Malonyl-[acp] => Acyl-carrier protein + 3-oxoeicosanoyl-[acp] + CO2  (cytoplasm)

273. [ACP]acetyltransferase (734_b)
   Acyl-carrier protein + Octadecenoyl-CoA => Octadecenoyl-[acp] + Coenzyme A  (cytoplasm)

274. stearoyl-CoA 12-desaturase (692_f)
   Octadecenoyl-[acp] + NADH + Oxygen => Octadecadienoyl-[acp] + 2 H2O + NAD(+)  (cytoplasm)

275. stearoyl-CoA 15-desaturase (693_f)
   Octadecadienoyl-[acp] + NADH + Oxygen => Octadecatrienoyl-[acp] + 2 H2O + NAD(+)  (cytoplasm)

276. Acyl-ACP-hydrolase (714)
   Octadecatrienoyl-[acp] + H2O => Acyl-carrier protein + Octadecatrienoate  (cytoplasm)

277. [ACP]acetyltransferase (735_b)
   Acyl-carrier protein + Octadecadienoyl-CoA => Octadecadienoyl-[acp] + Coenzyme A  (cytoplasm)

278. Acyl-ACP-hydrolase (713)
   Octadecadienoyl-[acp] + H2O => Acyl-carrier protein + Octadecadienoate  (cytoplasm)

279. [ACP]acetyltransferase (736_b)
   Acyl-carrier protein + Octadecatrienoyl-CoA => Octadecatrienoyl-[acp] + Coenzyme A  (cytoplasm)

280. [ACP]acetyltransferase (736_f)
   Octadecatrienoyl-[acp] + Coenzyme A => Acyl-carrier protein + Octadecatrienoyl-CoA  (cytoplasm)

281. [ACP]acetyltransferase (737_b)
   Acyl-carrier protein + Nonadecanoyl-CoA => Nonadecanoyl-[acp] + Coenzyme A  (cytoplasm)

282. C190-CoA 9-desaturase (689_f)
   Nonadecanoyl-[acp] + NADH + Oxygen => Nonadecenoyl-[acp] + 2 H2O + NAD(+)  (cytoplasm)

283. C190-CoA 12-desaturase (690_f)
   Nonadecenoyl-[acp] + NADH + Oxygen => Nonadecadienoyl-[acp] + 2 H2O + NAD(+)  (cytoplasm)

284. Acyl-ACP-hydrolase (717)
   Nonadecadienoyl-[acp] + H2O => Acyl-carrier protein + Nonadecadienoate  (cytoplasm)

285. [ACP]acetyltransferase (738_b)
   Acyl-carrier protein + Nonadecenoyl-CoA => Nonadecenoyl-[acp] + Coenzyme A  (cytoplasm)

286. Acyl-ACP-hydrolase (716)
   Nonadecenoyl-[acp] + H2O => Acyl-carrier protein + Nonadecenoate  (cytoplasm)

287. [ACP]acetyltransferase (739_b)
   Acyl-carrier protein + Nonadecadienoyl-CoA => Nonadecadienoyl-[acp] + Coenzyme A  (cytoplasm)

288. [ACP]acetyltransferase (739_f)
   Nonadecadienoyl-[acp] + Coenzyme A => Acyl-carrier protein + Nonadecadienoyl-CoA  (cytoplasm)

289. [ACP]acetyltransferase (740_b)
   Acyl-carrier protein + Eicosanoyl-CoA => Eicosanoyl-[acp] + Coenzyme A  (cytoplasm)

290. Acyl-ACP-hydrolase (718)
   Eicosanoyl-[acp] + H2O => Acyl-carrier protein + Eicosanoate  (cytoplasm)

291. Acyl-CoA synthetase (761)
   ATP + Eicosanoate + Coenzyme A => AMP + Eicosanoyl-CoA + Pyrophosphate  (cytoplasm)

292. Carnitine O-acetyltransferase (780_f)
   Eicosanoyl-CoA + Carnitine => Eicosanoyl-carnitine + Coenzyme A  (cytoplasm)

293. Carnitine O-acetyltransferase (780_b)
   Eicosanoyl-carnitine + Coenzyme A => Eicosanoyl-CoA + Carnitine  (cytoplasm)

294. Carnitine O-acetyltransferase (764_f)
   Dodecanoyl-CoA + Carnitine => Dodecanoyl-carnitine + Coenzyme A  (cytoplasm)

295. Carnitine O-acetyltransferase (764_b)
   Dodecanoyl-carnitine + Coenzyme A => Dodecanoyl-CoA + Carnitine  (cytoplasm)

296. Carnitine O-acetyltransferase (765_f)
   Tetradecanoyl-CoA + Carnitine => Tetradecanoyl-carnitine + Coenzyme A  (cytoplasm)

297. Carnitine O-acetyltransferase (765_b)
   Tetradecanoyl-carnitine + Coenzyme A => Tetradecanoyl-CoA + Carnitine  (cytoplasm)

298. Carnitine O-acetyltransferase (766_f)
   Tetradecenoyl-CoA + Carnitine => Tetradecenoyl-carnitine + Coenzyme A  (cytoplasm)

299. Carnitine O-acetyltransferase (766_b)
   Tetradecenoyl-carnitine + Coenzyme A => Tetradecenoyl-CoA + Carnitine  (cytoplasm)

300. Carnitine O-acetyltransferase (767_f)
   Pentadecanoyl-CoA + Carnitine => Pentadecanoyl-carnitine + Coenzyme A  (cytoplasm)

301. Carnitine O-acetyltransferase (767_b)
   Pentadecanoyl-carnitine + Coenzyme A => Pentadecanoyl-CoA + Carnitine  (cytoplasm)

302. Carnitine O-acetyltransferase (768_f)
   Hexadecanoyl-CoA + Carnitine => Hexadecanoyl-carnitine + Coenzyme A  (cytoplasm)

303. Carnitine O-acetyltransferase (768_b)
   Hexadecanoyl-carnitine + Coenzyme A => Hexadecanoyl-CoA + Carnitine  (cytoplasm)

304. Serine C-palmitoyltransferase (931)
   Hexadecanoyl-CoA + L-Serine => 3-dehydrosphinganine(C18) + CO2 + Coenzyme A  (cytoplasm)

305. 3-dehydrosphinganine reductase (932)
   3-dehydrosphinganine(C18) + NADPH => Sphinganine(C18) + NADP(+)  (cytoplasm)

306. Sphingosine hydroxylase/ syringomycin response protein 2 (933)
   Sphinganine(C18) + NADPH + Oxygen => Phytosphingosine(C18) + H2O + NADP(+)  (cytoplasm)

307. Ceramide synthase (939)
   Octadecanoyl-CoA + Phytosphingosine(C18) => Cerebrin 1(comp. A) + Coenzyme A  (cytoplasm)

308. Artificial reaction (943)
   0.25 Cerebrin 1(comp. A) + 0.25 Cerebrin 1(comp. B) + 0.25 Cerebrin 1(comp. C) + 0.25 Cerebrin 1(comp. D) => Cerebrin 1  (cytoplasm)

309. Artificial reaction (1022)
   0.000223 Tetradecanoate + 0.00148 Hexadecanoate + 0.000245 Octadecanoate + 0.001678 Octadecenoate + 0.001664 Octadecadienoate + 4.7e-05 Octadecatrienoate + 3e-05 Cerebrin 1 + 3.1e-05 Cerebrin 2 + 0.001746 Cardiolipin + 0.001009 Diacylglycerol + 0.007859 Digalactosyl diglyceride + 0.010038 Ergosterolester + 0.034062 Ergosterol + 2.5e-05 Galactosylceramide + 2.4e-05 Glucocerebroside 1 + 2.4e-05 Glucocerebroside 2 + 0.008912 Monoacylglycerol + 0.012374 Monoglucosyloxyoctadecenoic acid + 0.030053 Monogalactosyl diglyceride + 0.015312 Phosphatidylcholine + 0.034807 Phosphatidylethanolamine + 0.000359 Phosphatidylserine + 0.010083 Triacylglycerol + 5e-06 Trigalactosyldimannosylinositol-P-ceramide => Artificial metabolite. The metabolites found in the biomass. Measured in grams  (cytoplasm)

310. Ceramide synthase (940)
   Octadecenoyl-CoA + Phytosphingosine(C18) => Cerebrin 1(comp. B) + Coenzyme A  (cytoplasm)

311. Aldehyde reductase (Polyol dehydrogenase (NADP+)) (178_f)
   Galactitol + NADP(+) => D-Galactose + NADPH  (cytoplasm)

312. aldose-1-epimerase (4_f)
   D-Galactose => beta-D-galactose  (cytoplasm)

313. aldose-1-epimerase (4_b)
   beta-D-galactose => D-Galactose  (cytoplasm)

314. Galactokinase (179)
   ATP + D-Galactose => ADP + alpha-D-Galactose 1-phosphate  (cytoplasm)

315. UTP-hexose-1-phosphate uridylyltransferase (UDP-galactose pyrophosphorylase) (180_f)
   alpha-D-Galactose 1-phosphate + UTP => Pyrophosphate + UDP-galactose  (cytoplasm)

316. UDPglucose 4-epimerase (181_f)
   UDP-galactose => UDP-glucose  (cytoplasm)

317. UDP-glucose-hexose-1-phosphate uridylyltransferase (184_f)
   alpha-D-Galactose 1-phosphate + UDP-glucose => alpha-D-Glucose 1-phosphate + UDP-galactose  (cytoplasm)

318. UTP-glucose-1-phosphate uridylyltransferase (UDP glucose pyrophosphorylase) (182)
   alpha-D-Glucose 1-phosphate + UTP => Pyrophosphate + UDP-glucose  (cytoplasm)

319. Alpha,alpha-trehalose-phosphate synthase (UDP-forming) 1 (tpsA, tpsB) (209)
   alpha-D-Glucose 6-phosphate + UDP-glucose => alpha,alpha-Trehalose 6-phosphate + UDP  (cytoplasm)

320. Trehalose-phosphatase (210)
   H2O + alpha,alpha-Trehalose 6-phosphate => Orthophosphate + alpha,alpha-Trehalose  (cytoplasm)

321. Alpha,alpha-trehalase (211)
   H2O + alpha,alpha-Trehalose => 2 D-Glucose  (cytoplasm)

322. Non enzymatic reaction (2_f)
   D-Glucose => 0.67 beta-D-Glucose + 0.33 alpha-D-Glucose  (cytoplasm)

323. Aldose 1-epimerase (3_f)
   alpha-D-Glucose => beta-D-Glucose  (cytoplasm)

324. Glucokinase (glkA) (8)
   ATP + beta-D-Glucose => ADP + beta-D-Glucose 6-phosphate  (cytoplasm)

325. Glucose-6-phosphate isomerase (10_f)
   beta-D-Glucose 6-phosphate => beta-D-Fructose 6-phosphate  (cytoplasm)

326. Glucose-6-phosphate isomerase (9_b)
   beta-D-Fructose 6-phosphate => alpha-D-Glucose 6-phosphate  (cytoplasm)

327. Glucose-6-phosphate isomerase (9_f)
   alpha-D-Glucose 6-phosphate => beta-D-Fructose 6-phosphate  (cytoplasm)

328. Glucose-6-phosphate isomerase (10_b)
   beta-D-Fructose 6-phosphate => beta-D-Glucose 6-phosphate  (cytoplasm)

329. Glucose-6-phosphate isomerase (11_b)
   beta-D-Glucose 6-phosphate => alpha-D-Glucose 6-phosphate  (cytoplasm)

330. Glucose-6-phosphate isomerase (11_f)
   alpha-D-Glucose 6-phosphate => beta-D-Glucose 6-phosphate  (cytoplasm)

331. Phosphoglucomutase (183_f)
   alpha-D-Glucose 6-phosphate => alpha-D-Glucose 1-phosphate  (cytoplasm)

332. Phosphoglucomutase (183_b)
   alpha-D-Glucose 1-phosphate => alpha-D-Glucose 6-phosphate  (cytoplasm)

333. Myo-inositol-1-phosphate synthase (926_f)
   alpha-D-Glucose 6-phosphate => 1L-myo-Inositol 1-phosphate  (cytoplasm)

334. Myo-inositol-1(or 4)-monophosphatase (927)
   1L-myo-Inositol 1-phosphate => myo-Inositol + Orthophosphate  (cytoplasm)

335. Phosphatidylinositol synthase (929)
   CDP-diacylglycerol + myo-Inositol => CMP + 1-Phosphatidyl-D-myo-inositol  (cytoplasm)

336. IPC synthase, mannosyl diphosphorylinositol ceramide synthase (956)
   Cerebrin 2 + 1-Phosphatidyl-D-myo-inositol => H2O + Inositol phosphorylceramide  (cytoplasm)

337. MIPC synthase (957)
   GDP-mannose + Inositol phosphorylceramide => GDP + Mannose-inositol-P-ceramide  (cytoplasm)

338. MIPC synthase (958)
   GDP-mannose + Mannose-inositol-P-ceramide => Di-mannosyl-inositol-P-ceramide + GDP  (cytoplasm)

339. Galactosyltransferase (959)
   Di-mannosyl-inositol-P-ceramide + UDP-galactose => Galactosyl-Dimannosyl-inositol-P-ceramide + UDP  (cytoplasm)

340. Galactosyltransferase (960)
   Galactosyl-Dimannosyl-inositol-P-ceramide + UDP-galactose => Digalactosyl-dimannosyl-inositol-P-ceramide + UDP  (cytoplasm)

341. Galactosyltransferase (961)
   Digalactosyl-dimannosyl-inositol-P-ceramide + UDP-galactose => Trigalactosyldimannosylinositol-P-ceramide + UDP  (cytoplasm)

342. Myo-inositol-1-phosphate synthase (926_b)
   1L-myo-Inositol 1-phosphate => alpha-D-Glucose 6-phosphate  (cytoplasm)

343. UDP-glucose-hexose-1-phosphate uridylyltransferase (184_b)
   alpha-D-Glucose 1-phosphate + UDP-galactose => alpha-D-Galactose 1-phosphate + UDP-glucose  (cytoplasm)

344. 1,3-beta-Glucan synthase (288)
   UDP-glucose => 1,3-beta-D-Glucan + UDP  (cytoplasm)

345. Artificial reaction (1021)
   2.726 1,3-beta-D-Glucan + 0.389 1,4-alphaglucan + 1.623 Chitin + 0.043 Galactosaminogalactan + 0.381 Galactoglucomannan + 0.254 Nigeran (alpha-1,3-Glucose-alpha-1,4-Glucose) + 0.337 Pseudonigeran (1,3-alpha-glucan) => Cellwall (1 g dry cellwall)  (cytoplasm)

346. 1,4-alpha-Glucan branching enzyme (289)
   UDP-glucose => 1,4-alphaglucan + UDP  (cytoplasm)

347. 1,3-alpha-Glucan (Pseudonigeran) synthase (290)
   UDP-glucose => Pseudonigeran (1,3-alpha-glucan) + UDP  (cytoplasm)

348. 1,3-alpha-1,4-alpha-Glucan (Nigeran) synthase (291)
   UDP-glucose => Nigeran (alpha-1,3-Glucose-alpha-1,4-Glucose) + UDP  (cytoplasm)

349. Lumped reaction for biosynthesis of galactosaminogalactan (303)
   0.065 UDP-glucose + 0.754 UDP-galactose + 0.181 UDP-N-acetyl-D-galactosamine => Galactosaminogalactan + UDP  (cytoplasm)

350. Lumped reaction for biosynthesis of galactoglucomannan (304)
   0.435 GDP-mannose + 0.13 UDP-glucose + 0.435 UDP-galactose => 0.435 GDP + Galactoglucomannan + 0.565 UDP  (cytoplasm)

351. 2-hydroxyacylsphingosine 1-beta-glucosyltransferase (953)
   Cerebroside 1 + UDP-glucose => Glucocerebroside 1 + UDP  (cytoplasm)

352. 2-hydroxyacylsphingosine 1-beta-glucosyltransferase (955)
   Cerebroside 2 + UDP-glucose => Glucocerebroside 2 + UDP  (cytoplasm)

353. lipid galactosyltransferase (999_f)
   Octadecenoyl-CoA + H2O + UDP-glucose => Coenzyme A + Monoglucosyloxyoctadecenoic acid + UDP  (cytoplasm)

354. lipid galactosyltransferase (999_b)
   Coenzyme A + Monoglucosyloxyoctadecenoic acid + UDP => Octadecenoyl-CoA + H2O + UDP-glucose  (cytoplasm)

355. Carnitine O-acetyltransferase (774_f)
   Octadecenoyl-CoA + Carnitine => Octadecenoyl-carnitine + Coenzyme A  (cytoplasm)

356. Carnitine O-acetyltransferase (774_b)
   Octadecenoyl-carnitine + Coenzyme A => Octadecenoyl-CoA + Carnitine  (cytoplasm)

357. Ceramide synthase (942)
   Octadecenoyl-CoA + Phytosphingosine(C20) => Cerebrin 1(comp. D) + Coenzyme A  (cytoplasm)

358. Ceramide synthase (945)
   Octadecenoyl-CoA + Sphinganine(C18) => Cerebrin 2(comp. B) + Coenzyme A  (cytoplasm)

359. Artificial reaction (948)
   0.25 Cerebrin 2(comp. A) + 0.25 Cerebrin 2(comp. B) + 0.25 Cerebrin 2(comp. C) + 0.25 Cerebrin 2(comp. D) => Cerebrin 2  (cytoplasm)

360. 2-hydroxyacylsphingosine 1-beta-galactosyltransferase (950)
   Cerebrin 2(comp. B) + UDP-galactose => Galactosylceramide(Comp. B) + UDP  (cytoplasm)

361. Artifical reaction (951)
   0.5 Galactosylceramide(Comp. A) + 0.5 Galactosylceramide(Comp. B) => Galactosylceramide  (cytoplasm)

362. Ceramide synthase (947)
   Octadecenoyl-CoA + Sphinganine(C20) => Cerebrin 2(comp. D) + Coenzyme A  (cytoplasm)

363. Ceramide synthase (954)
   Octadecenoyl-CoA + Sphinganine(C19:1) => Cerebroside 2 + Coenzyme A  (cytoplasm)

364. Carnitine O-acetyltransferase (769_f)
   Hexadecenoyl-CoA + Carnitine => Hexadecenoyl-carnitine + Coenzyme A  (cytoplasm)

365. Carnitine O-acetyltransferase (769_b)
   Hexadecenoyl-carnitine + Coenzyme A => Hexadecenoyl-CoA + Carnitine  (cytoplasm)

366. Carnitine O-acetyltransferase (770_f)
   Hexadecadienoyl-CoA + Carnitine => Hexadecadienoyl-carnitine + Coenzyme A  (cytoplasm)

367. Carnitine O-acetyltransferase (770_b)
   Hexadecadienoyl-carnitine + Coenzyme A => Hexadecadienoyl-CoA + Carnitine  (cytoplasm)

368. Carnitine O-acetyltransferase (771_f)
   Heptadecanoyl-CoA + Carnitine => Heptadecanoyl-carnitine + Coenzyme A  (cytoplasm)

369. Carnitine O-acetyltransferase (771_b)
   Heptadecanoyl-carnitine + Coenzyme A => Heptadecanoyl-CoA + Carnitine  (cytoplasm)

370. Carnitine O-acetyltransferase (772_f)
   Heptadecenoyl-CoA + Carnitine => Heptadecenoyl-carnitine + Coenzyme A  (cytoplasm)

371. Carnitine O-acetyltransferase (772_b)
   Heptadecenoyl-carnitine + Coenzyme A => Heptadecenoyl-CoA + Carnitine  (cytoplasm)

372. Serine C-palmitoyltransferase (937)
   Heptadecenoyl-CoA + L-Serine => 3-dehydrosphinganine(C19:1) + CO2 + Coenzyme A  (cytoplasm)

373. 3-dehydrosphinganine reductase (938)
   3-dehydrosphinganine(C19:1) + NADPH => Sphinganine(C19:1) + NADP(+)  (cytoplasm)

374. Ceramide synthase (952)
   Octadecanoyl-CoA + Sphinganine(C19:1) => Cerebroside 1 + Coenzyme A  (cytoplasm)

375. 4-hydroxymandelate dehydrogenase (229)
   4-hydroxymandelate + NADP(+) => 4-hydroxybenzoylformic acid + NADPH  (cytoplasm)

376. 4-hydroxybenzoylformic acid decarboxylase (231)
   4-hydroxybenzoylformic acid => 4-hydroxybenzaldehyde + CO2  (cytoplasm)

377. NADP-benzaldehyde dehydrogenase (265)
   Benzaldehyde + H2O + NADP(+) => Benzoic acid + NADPH  (cytoplasm)

378. benzoate 4-monooxygenase (benzoate-para-hydroxylase A, bphA) (247)
   Benzoic acid + NADPH + Oxygen => 4-hydroxybenzoic acid + H2O + NADP(+)  (cytoplasm)

379. Prephenate dehydrogenase (NADP+) (442)
   NADP(+) + Prephenate => 3-(4-Hydroxyphenyl)pyruvate + CO2 + NADPH  (cytoplasm)

380. 4-hydroxyphenylpyruvate dioxygenase (258)
   3-(4-Hydroxyphenyl)pyruvate + Oxygen => CO2 + Homogentisate  (cytoplasm)

381. Homogentisate oxygenase (224_f)
   Homogentisate + Oxygen => maleylacetoacetate  (cytoplasm)

382. Maleylacetoacetate isomerase (225_f)
   maleylacetoacetate => 4-Fumarylacetoacetate  (cytoplasm)

383. Fumarylacetoacetase (226)
   4-Fumarylacetoacetate + H2O => Acetoacetate + Fumarate  (cytoplasm)

384. Acetyl-CoA carboxylase (ACC) / biotin carboxylase (763_f)
   Acetoacetate + ATP + Coenzyme A => Acetoacetyl-CoA + ADP + Orthophosphate  (cytoplasm)

385. 3-hydroxy-3-methylglutaryl coenzyme A synthase (962_f)
   Acetoacetyl-CoA + Acetyl-CoA + H2O => Coenzyme A + (S)-3-Hydroxy-3-methylglutaryl-CoA  (cytoplasm)

386. 3-hydroxy-3-methylglutaryl-coenzyme A (HMG-CoA) reductase isozyme (963_f)
   (S)-3-Hydroxy-3-methylglutaryl-CoA + 2 NADPH => Coenzyme A + (R)-Mevalonate + 2 NADP(+)  (cytoplasm)

387. Mevalonate kinase (964)
   ATP + (R)-Mevalonate => ADP + (R)-5-Phosphomevalonate  (cytoplasm)

388. Phosphomevalonate kinase (965)
   ATP + (R)-5-Phosphomevalonate => ADP + (R)-5-Diphosphomevalonate  (cytoplasm)

389. Diphosphomevalonate decarboxylase (966)
   ATP + (R)-5-Diphosphomevalonate => ADP + CO2 + Isopentenyl diphosphate + Orthophosphate  (cytoplasm)

390. Isopentenyl diphosphate:dimethylallyl diphosphate isomerase (IPP isomerase) (967_f)
   Isopentenyl diphosphate => Dimethylallyl diphosphate  (cytoplasm)

391. Prenyltransferase (968)
   Dimethylallyl diphosphate + Isopentenyl diphosphate => Geranyl diphosphate + Pyrophosphate  (cytoplasm)

392. Farnesyl diphosphate synthetase (FPP synthetase) (969)
   Geranyl diphosphate + Isopentenyl diphosphate => trans,trans-Farnesyl diphosphate + Pyrophosphate  (cytoplasm)

393. Squalene synthase (970)
   2 trans,trans-Farnesyl diphosphate + NADPH => NADP(+) + 2 Pyrophosphate + Squalene  (cytoplasm)

394. NADPH phosphatase (590)
   H2O + NADP(+) => NAD(+) + Orthophosphate  (cytoplasm)

395. Glycolaldehyde dehydrogenase (88_f)
   Glycolaldehyde + H2O + NAD(+) => Glycolate + NADH  (cytoplasm)

396. Glycolaldehyde dehydrogenase (88_b)
   Glycolate + NADH => Glycolaldehyde + H2O + NAD(+)  (cytoplasm)

397. L-Lactate dehydrogenase (139)
   L-Lactate + NAD(+) => NADH + Pyruvate  (cytoplasm)

398. D-lactate dehydrogenase (72_b)
   NADH + Pyruvate => D-Lactate + NAD(+)  (cytoplasm)

399. Tartrate dehydrogenase (140_f)
   NAD(+) + Tartrate => NADH + Oxaloglycolate  (cytoplasm)

400. Tartrate dehydrogenase (140_b)
   NADH + Oxaloglycolate => NAD(+) + Tartrate  (cytoplasm)

401. Erythrose reductase (145)
   Erythritol + NAD(+) => D-Erythrose + NADH  (cytoplasm)

402. Glycerol dehydrogenase (142)
   D-Erythrose + NADPH => Erythritol + NADP(+)  (cytoplasm)

403. Erythrose dehydrogenase (146)
   Erythritol + NAD(+) => L-Erythrulose + NADH  (cytoplasm)

404. Erythrulose kinase (147)
   ATP + L-Erythrulose => ADP + L-Erythrulose 1-phosphate  (cytoplasm)

405. Ketotetrose-phosphate aldolase (148)
   L-Erythrulose 1-phosphate => Formaldehyde + D-Glyceraldehyde 3-phosphate  (cytoplasm)

406. chemical reaction (69)
   D-Glyceraldehyde 3-phosphate => Methylglyoxal + Orthophosphate  (cytoplasm)

407. D-Lactaldehyde dehydrogenase (Methylglyoxal reductase) (MGR I) (70_f)
   Methylglyoxal + NADPH => D-Lactaldehyde + NADP(+)  (cytoplasm)

408. D-Lactaldehyde dehydrogenase (Methylglyoxal reductase) (MGR I) (70_b)
   D-Lactaldehyde + NADP(+) => Methylglyoxal + NADPH  (cytoplasm)

409. Lactoylglutathione lyase (glyoxylase I) (73_f)
   Methylglyoxal + Glutathione => S-D-Lactoylglutathione  (cytoplasm)

410. Hydroxyacylglutathione hydrolase (glyoxylase II) (74)
   H2O + S-D-Lactoylglutathione => D-Lactate + Glutathione  (cytoplasm)

411. Lactoylglutathione lyase (glyoxylase I) (73_b)
   S-D-Lactoylglutathione => Methylglyoxal + Glutathione  (cytoplasm)

412. Rhamnulose phosphate aldolase (194_b)
   D-Lactaldehyde + Glycerone phosphate => L-rhamnulose 1-phosphate  (cytoplasm)

413. Rhamnulose phosphate aldolase (194_f)
   L-rhamnulose 1-phosphate => D-Lactaldehyde + Glycerone phosphate  (cytoplasm)

414. Methylglyoxal synthase or non-enzymatic (68)
   Glycerone phosphate => Methylglyoxal + Orthophosphate  (cytoplasm)

415. Glycerol 3-phosphate dehydrogenase (NAD+ dependent) (136)
   NADH + Glycerone phosphate => Glycerol 3-phosphate + NAD(+)  (cytoplasm)

416. Glycerol 3-phosphate phosphatase (137)
   Glycerol 3-phosphate + H2O => Glycerol + Orthophosphate  (cytoplasm)

417. Alcohol oxidase (131)
   Glycerol + Oxygen => Glycerone (DHA/dihydroxyacetone) + Hydrogen peroxide  (cytoplasm)

418. Glycerol kinase (133)
   ATP + Glycerol => ADP + Glycerol 3-phosphate  (cytoplasm)

419. Glycerol-3-phosphate acyltransferase (895)
   0.022 Dodecanoyl-[acp] + 0.031 Tetradecanoyl-[acp] + 0.022 Tetradecenoyl-[acp] + 0.214 Hexadecanoyl-[acp] + 0.045 Hexadecenoyl-[acp] + 0.016 Hexadecadienoyl-[acp] + 0.045 Heptadecanoyl-[acp] + 0.08 Octadecanoyl-[acp] + 0.2 Octadecenoyl-[acp] + 0.183 Octadecadienoyl-[acp] + 0.081 Octadecatrienoyl-[acp] + 0.061 Eicosanoyl-[acp] + Glycerol 3-phosphate => Acyl-carrier protein + 1-acyl-sn-glycerol-3-phosphate used for phosphatidylserine  (cytoplasm)

420. 1-acylglycerol-3-phosphate acyltransferase (898)
   0.022 Dodecanoyl-[acp] + 0.031 Tetradecanoyl-[acp] + 0.022 Tetradecenoyl-[acp] + 0.214 Hexadecanoyl-[acp] + 0.045 Hexadecenoyl-[acp] + 0.016 Hexadecadienoyl-[acp] + 0.045 Heptadecanoyl-[acp] + 0.08 Octadecanoyl-[acp] + 0.2 Octadecenoyl-[acp] + 0.183 Octadecadienoyl-[acp] + 0.081 Octadecatrienoyl-[acp] + 0.061 Eicosanoyl-[acp] + 1-acyl-sn-glycerol-3-phosphate used for phosphatidylserine => Acyl-carrier protein + Phosphatidate used for phosphatidylserine  (cytoplasm)

421. Cdp-diacylglycerol synthetase (phosphatidate cytidylyltransferase ) (899_f)
   CTP + Phosphatidate used for phosphatidylserine => Pyrophosphate + Cdp-diacylglycerol used for phosphatidylserine  (cytoplasm)

422. Phosphatidylserine synthase (900_f)
   Cdp-diacylglycerol used for phosphatidylserine + L-Serine => CMP + Phosphatidylserine  (cytoplasm)

423. Phosphatidylserine synthase (900_b)
   CMP + Phosphatidylserine => Cdp-diacylglycerol used for phosphatidylserine + L-Serine  (cytoplasm)

424. Artificial reaction for TGDMIPC (928)
   0.25 Cdp-diacylglycerol used for cardiolipin + 0.25 Cdp-diacylglycerol used for phosphatidylcholine + 0.25 Cdp-diacylglycerol used for phosphatidylethanolamine + 0.25 Cdp-diacylglycerol used for phosphatidylserine => CDP-diacylglycerol  (cytoplasm)

425. Cdp-diacylglycerol synthetase (phosphatidate cytidylyltransferase ) (899_b)
   Pyrophosphate + Cdp-diacylglycerol used for phosphatidylserine => CTP + Phosphatidate used for phosphatidylserine  (cytoplasm)

426. Nucleoside-diphosphate kinase (529_f)
   ADP + CTP => ATP + CDP  (cytoplasm)

427. Cytidylate kinase (531_f)
   ADP + CDP => ATP + CMP  (cytoplasm)

428. Ribonucleotide reductase, small subunit (alt), beta chain (532)
   CDP + Reduced thioredoxin => dCDP + H2O + Oxidized thioredoxin  (cytoplasm)

429. Nucleoside-diphosphate kinase (535_f)
   ATP + dCDP => ADP + dCTP  (cytoplasm)

430. Nucleoside-diphosphate kinase (535_b)
   ADP + dCTP => ATP + dCDP  (cytoplasm)

431. Nucleoside-phosphate kinase/ATP:UMP-CMP phosphotransferase/cytidylate kinase (536_b)
   ADP + dCDP => ATP + dCMP  (cytoplasm)

432. Nucleoside-phosphate kinase/ATP:UMP-CMP phosphotransferase/cytidylate kinase (536_f)
   ATP + dCMP => ADP + dCDP  (cytoplasm)

433. DNA-directed DNA polymerase (1020)
   11.019 ATP + 0.794 dAMP + 0.826 dCMP + 0.826 dGMP + 0.794 dTMP + 7.778 H2O => 11.019 ADP + Deoxyribonucleic acid + 11.019 Orthophosphate  (cytoplasm)

434. Thioredoxin reductase (547)
   NADPH + Oxidized thioredoxin => NADP(+) + Reduced thioredoxin  (cytoplasm)

435. L-Xylulose reductase (151_b)
   NADP(+) + Xylitol => L-Xylulose + NADPH  (cytoplasm)

436. L-Arabitol dehydrogenase (150_b)
   L-Xylulose + NADH => L-Arabitol + NAD(+)  (cytoplasm)

437. D-Xylulose reductase (xylitol dehydrogenase) (154)
   NAD(+) + Xylitol => NADH + D-Xylulose  (cytoplasm)

438. Ribitol dehydrogenase (164)
   NAD(+) + Ribitol => NADH + D-Ribulose  (cytoplasm)

439. Galactose 1-dehydrogenase (185_f)
   D-Galactose + NAD(+) => D-Galactono-1,4-lactone + NADH  (cytoplasm)

440. 1,4-Lactonase (gamma-Lactonase) (186_f)
   D-Galactono-1,4-lactone + H2O => D-Galactonate  (cytoplasm)

441. Galactonate dehydratase (187_f)
   D-Galactonate => 2-Dehydro-3-deoxy-D-galactonate + H2O  (cytoplasm)

442. Galactonate dehydratase (187_b)
   2-Dehydro-3-deoxy-D-galactonate + H2O => D-Galactonate  (cytoplasm)

443. 1,4-Lactonase (gamma-Lactonase) (186_b)
   D-Galactonate => D-Galactono-1,4-lactone + H2O  (cytoplasm)

444. Galactose 1-dehydrogenase (185_b)
   D-Galactono-1,4-lactone + NADH => D-Galactose + NAD(+)  (cytoplasm)

445. Aldehyde reductase (Polyol dehydrogenase (NADP+)) (178_b)
   D-Galactose + NADPH => Galactitol + NADP(+)  (cytoplasm)

446. D-Xylose reductase (xyrA) (xylitol dehydrogenase) (152_b)
   NADP(+) + Xylitol => NADPH + D-Xylose  (cytoplasm)

447. D-Xylose reductase (xyrA) (xylitol dehydrogenase) (152_f)
   NADPH + D-Xylose => NADP(+) + Xylitol  (cytoplasm)

448. D-Arabinose 1-dehydrogenase [NAD(P)+] (155_b)
   D-Arabinose + NADP(+) => D-Arabinono-1,4-lactone + NADPH  (cytoplasm)

449. D-Arabinose 1-dehydrogenase [NAD(P)+] (155_f)
   D-Arabinono-1,4-lactone + NADPH => D-Arabinose + NADP(+)  (cytoplasm)

450. D-Ribose reductase (163_b)
   NADP(+) + Ribitol => NADPH + D-Ribose  (cytoplasm)

451. Ribokinase (161)
   ATP + D-Ribose => ADP + D-Ribose 5-phosphate  (cytoplasm)

452. Ribose-phosphate pyrophosphokinase (383_f)
   ATP + D-Ribose 5-phosphate => AMP + 5-Phospho-alpha-D-ribose 1-diphosphate  (cytoplasm)

453. ATP phosphoribosyltransferase (384)
   ATP + 5-Phospho-alpha-D-ribose 1-diphosphate => Pyrophosphate + N1-(5-Phospho-D-ribosyl)-ATP  (cytoplasm)

454. phosphoribosyl-ATP diphosphatase (385)
   H2O + N1-(5-Phospho-D-ribosyl)-ATP => Pyrophosphate + N1-(5-Phospho-D-ribosyl)-AMP  (cytoplasm)

455. phosphoribosyl-AMP cyclohydrolase (386)
   H2O + N1-(5-Phospho-D-ribosyl)-AMP => 5-(5-Phospho-D-ribosylaminoformimino)-1-(5-phosphoribosyl)-imidazole-4-carboxamide  (cytoplasm)

456. 1-(5-phosphoribosyl)-5-[(5-phosphoribosylamino)methylideneamino]imidazole-4-carboxamide isomerase (387)
   5-(5-Phospho-D-ribosylaminoformimino)-1-(5-phosphoribosyl)-imidazole-4-carboxamide => N-(5'-Phospho-D-1'-ribulosylformimino)-5-amino-1-(5''-phospho-D-ribosyl)-4-imidazolecarboxamide  (cytoplasm)

457. Glutamine amidotransferase:cyclase/imidazole glycerol phosphate synthase (388)
   L-Glutamine + N-(5'-Phospho-D-1'-ribulosylformimino)-5-amino-1-(5''-phospho-D-ribosyl)-4-imidazolecarboxamide => AICAR + D-erythro-1-(Imidazol-4-yl)glycerol 3-phosphate + L-Glutamate  (cytoplasm)

458. Imidazoleglycerol-phosphate dehydratase (389)
   D-erythro-1-(Imidazol-4-yl)glycerol 3-phosphate => H2O + 3-(Imidazol-4-yl)-2-oxopropyl phosphate  (cytoplasm)

459. NAD synthetase (588_b)
   AMP + L-Glutamate + NAD(+) + Pyrophosphate => ATP + Deamido-NAD + L-Glutamine + H2O  (cytoplasm)

460. NAD synthetase (588_f)
   ATP + Deamido-NAD + L-Glutamine + H2O => AMP + L-Glutamate + NAD(+) + Pyrophosphate  (cytoplasm)

461. L-Iditol 2-dehydrogenase (NAD-dependent sorbitol dehydrogenase) (206)
   L-Iditol + NAD(+) => NADH + L-Sorbose  (cytoplasm)

462. D-Sorbitol dehydrogenase (acceptor) (207)
   NADH + L-Sorbose => NAD(+) + D-Sorbitol  (cytoplasm)

463. Sorbitol (glucitol) dehydrogenase (NAD+) (208_f)
   NAD(+) + D-Sorbitol => D-Fructose + NADH  (cytoplasm)

464. aldose-1-epimerase (6_b)
   D-Fructose => beta-D-fructose  (cytoplasm)

465. aldose-1-epimerase (6_f)
   beta-D-fructose => D-Fructose  (cytoplasm)

466. Mannitol 2-dehydrogenase (NADP+) (200_b)
   D-Fructose + NADPH => D-Mannitol + NADP(+)  (cytoplasm)

467. Mannitol kinase (201)
   ATP + D-Mannitol => ADP + D-Mannitol 1-phosphate  (cytoplasm)

468. Mannitol-1-phosphate 5-dehydrogenase (198_b)
   D-Mannitol 1-phosphate + NAD(+) => beta-D-Fructose 6-phosphate + NADH  (cytoplasm)

469. Transketolase (30_b)
   beta-D-Fructose 6-phosphate + D-Glyceraldehyde 3-phosphate => D-Erythrose 4-phosphate + D-Xylulose 5-phosphate  (cytoplasm)

470. Erythrose 4-phosphate phosphatase (144)
   D-Erythrose 4-phosphate + H2O => D-Erythrose + Orthophosphate  (cytoplasm)

471. Erythrulose kinase (143)
   ATP + D-Erythrose => ADP + D-Erythrose 4-phosphate  (cytoplasm)

472. Transaldolase (31_b)
   D-Erythrose 4-phosphate + beta-D-Fructose 6-phosphate => Sedoheptulose 7-phosphate + D-Glyceraldehyde 3-phosphate  (cytoplasm)

473. Transketolase (29_b)
   Sedoheptulose 7-phosphate + D-Glyceraldehyde 3-phosphate => D-Ribose 5-phosphate + D-Xylulose 5-phosphate  (cytoplasm)

474. AMP nucleosidase (491_b)
   Adenine + D-Ribose 5-phosphate => AMP + H2O  (cytoplasm)

475. purine nucleosidase (505_b)
   Guanine + D-Ribose 5-phosphate => Guanosine + Orthophosphate  (cytoplasm)

476. purine nucleosidase (505_f)
   Guanosine + Orthophosphate => Guanine + D-Ribose 5-phosphate  (cytoplasm)

477. Guanine aminohydrolase (507_f)
   Guanine + H2O => NH3 + Xanthine  (cytoplasm)

478. Xanthine-guanine phosphoribosyltransferase (564)
   5-Phospho-alpha-D-ribose 1-diphosphate + Xanthine => Pyrophosphate + Xanthosine 5'-phosphate  (cytoplasm)

479. 5'-nucleotidase (510)
   H2O + Xanthosine 5'-phosphate => Orthophosphate + Xanthosine  (cytoplasm)

480. Purine nucleotide phosphorylase, xanthosine phosphorylase (511_f)
   Orthophosphate + Xanthosine => D-Ribose 1-phosphate + Xanthine  (cytoplasm)

481. Purine nucleotide phosphorylase, xanthosine phosphorylase (568)
   Guanine + D-Ribose 1-phosphate => Guanosine + Orthophosphate  (cytoplasm)

482. Purine nucleosidase/purine nucleoside hydrolase (506)
   Guanosine + H2O => Guanine + D-Ribose  (cytoplasm)

483. Hypoxanthine phosphoribosyltransferase (562)
   Guanine + 5-Phospho-alpha-D-ribose 1-diphosphate => GMP + Pyrophosphate  (cytoplasm)

484. Guanylate kinase (481_f)
   ATP + GMP => ADP + GDP  (cytoplasm)

485. Guanylate kinase (489_f)
   dATP + GMP => dADP + GDP  (cytoplasm)

486. Nucleoside-diphosphate kinase (478_f)
   ATP + dADP => ADP + dATP  (cytoplasm)

487. Nucleoside-diphosphate kinase (478_b)
   ADP + dATP => ATP + dADP  (cytoplasm)

488. Adenylate kinase, dAMP kinase (477_b)
   ADP + dADP => ATP + dAMP  (cytoplasm)

489. Adenylate kinase, dAMP kinase (477_f)
   ATP + dAMP => ADP + dADP  (cytoplasm)

490. Guanylate kinase (489_b)
   dADP + GDP => dATP + GMP  (cytoplasm)

491. 5'-nucleotidase (504)
   GMP + H2O => Guanosine + Orthophosphate  (cytoplasm)

492. Inosine kinase (571)
   ATP + Guanosine => ADP + GMP  (cytoplasm)

493. DNA-directed RNA polymerase (1019)
   0.773 AMP + 7.423 ATP + 0.773 CMP + 0.931 GMP + 4.33 H2O + 0.616 UMP => 7.424 ADP + 7.424 Orthophosphate + Ribonucleic acid  (cytoplasm)

494. Purine nucleotide phosphorylase, xanthosine phosphorylase (509_b)
   Deoxy-ribose 1-phosphate + Guanine => Deoxyguanosine + Orthophosphate  (cytoplasm)

495. Purine nucleotide phosphorylase, xanthosine phosphorylase (509_f)
   Deoxyguanosine + Orthophosphate => Deoxy-ribose 1-phosphate + Guanine  (cytoplasm)

496. Purine nucleotide phosphorylase, xanthosine phosphorylase (496_b)
   Adenine + Deoxy-ribose 1-phosphate => Deoxyadenosine + Orthophosphate  (cytoplasm)

497. Purine nucleotide phosphorylase, xanthosine phosphorylase (496_f)
   Deoxyadenosine + Orthophosphate => Adenine + Deoxy-ribose 1-phosphate  (cytoplasm)

498. Adenine phosphoribosyltransferase (563)
   Adenine + 5-Phospho-alpha-D-ribose 1-diphosphate => AMP + Pyrophosphate  (cytoplasm)

499. Purine nucleotide phosphorylase, xanthosine phosphorylase (498_b)
   Deoxy-ribose 1-phosphate + Hypoxanthine => Deoxyinosine + Orthophosphate  (cytoplasm)

500. Purine nucleotide phosphorylase, xanthosine phosphorylase (498_f)
   Deoxyinosine + Orthophosphate => Deoxy-ribose 1-phosphate + Hypoxanthine  (cytoplasm)

501. Hypoxanthine phosphoribosyltransferase (561)
   Hypoxanthine + 5-Phospho-alpha-D-ribose 1-diphosphate => IMP + Pyrophosphate  (cytoplasm)

502. 5'-nucleotidase (499)
   H2O + IMP => Inosine + Orthophosphate  (cytoplasm)

503. Purine nucleotide phosphorylase, xanthosine phosphorylase (501)
   Inosine + Orthophosphate => Hypoxanthine + D-Ribose 1-phosphate  (cytoplasm)

504. Phosphoglucomutase (162_b)
   D-Ribose 1-phosphate => D-Ribose 5-phosphate  (cytoplasm)

505. NMN nucleosidase (596_b)
   Nicotinamide + D-Ribose 5-phosphate => H2O + Nicotinamide D-ribonucleotide  (cytoplasm)

506. NMN nucleosidase (596_f)
   H2O + Nicotinamide D-ribonucleotide => Nicotinamide + D-Ribose 5-phosphate  (cytoplasm)

507. nicotinamidase (585_f)
   H2O + Nicotinamide => NH3 + Nicotinate  (cytoplasm)

508. Nicotinate phosphoribosyltransferase (586)
   Nicotinate + 5-Phospho-alpha-D-ribose 1-diphosphate => Nicotinate D-ribonucleotide + Pyrophosphate  (cytoplasm)

509. Nicotinamide-nucleotide adenylyltransferase (587)
   ATP + Nicotinate D-ribonucleotide => Deamido-NAD + Pyrophosphate  (cytoplasm)

510. nicotinamidase (585_b)
   NH3 + Nicotinate => H2O + Nicotinamide  (cytoplasm)

511. Purine nucleotide phosphorylase, xanthosine phosphorylase (511_b)
   D-Ribose 1-phosphate + Xanthine => Orthophosphate + Xanthosine  (cytoplasm)

512. Purine nucleosidase/purine nucleoside hydrolase (502)
   H2O + Inosine => Hypoxanthine + D-Ribose  (cytoplasm)

513. D-Ribose reductase (163_f)
   NADPH + D-Ribose => NADP(+) + Ribitol  (cytoplasm)

514. 4-hydroxyphenylacetic acid monoxygenase (228_b)
   4-hydroxymandelate + H2O + NADP(+) => 4-hydroxyphenylacetic acid + NADPH + Oxygen  (cytoplasm)

515. 4-hydroxyphenylacetic acid monoxygenase (228_f)
   4-hydroxyphenylacetic acid + NADPH + Oxygen => 4-hydroxymandelate + H2O + NADP(+)  (cytoplasm)

516. 4-hydroxymandelate dehydrogenase (230)
   4-hydroxymandelate + NAD(+) => 4-hydroxybenzoylformic acid + NADH  (cytoplasm)

517. 3-hydroxybenzoate 4-hydroxylase (239_b)
   H2O + NADP(+) + Protocatechuate => 3-hydroxybenzoate; m-hydroxybenzoate + NADPH + Oxygen  (cytoplasm)

518. 3-hydroxybenzoate 4-hydroxylase (239_f)
   3-hydroxybenzoate; m-hydroxybenzoate + NADPH + Oxygen => H2O + NADP(+) + Protocatechuate  (cytoplasm)

519. indole monooxygenase (248_b)
   3-hydroxyindoxyle + H2O + NADP(+) => Indole + NADPH + Oxygen  (cytoplasm)

520. indole monooxygenase (248_f)
   Indole + NADPH + Oxygen => 3-hydroxyindoxyle + H2O + NADP(+)  (cytoplasm)

521. 3-hydroxyindoxyl dioxygenase (249_f)
   3-hydroxyindoxyle + Oxygen => N-formylanthranilate  (cytoplasm)

522. 3-hydroxyindoxyl dioxygenase (249_b)
   N-formylanthranilate => 3-hydroxyindoxyle + Oxygen  (cytoplasm)

523. anthranilate 3-monooxygenase (deaminating) (255_b)
   2,3-dihydroxybenzoate + NADP(+) + NH3 => Anthranilate + NADPH + Oxygen  (cytoplasm)

524. Anthranilate phosphoribosyl transferase (445)
   Anthranilate + 5-Phospho-alpha-D-ribose 1-diphosphate => N-(5-Phospho-D-ribosyl)anthranilate + Pyrophosphate  (cytoplasm)

525. N-(5'-phosphoribosyl)-anthranilate isomerase (trpC) (446)
   N-(5-Phospho-D-ribosyl)anthranilate => 1-(2-Carboxyphenylamino)-1-deoxy-D-ribulose 5-phosphate  (cytoplasm)

526. Indoleglycerol phosphate synthase (trpC) (447)
   1-(2-Carboxyphenylamino)-1-deoxy-D-ribulose 5-phosphate => CO2 + H2O + Indoleglycerol phosphate  (cytoplasm)

527. Tryptophan synthetase (448)
   Indoleglycerol phosphate + L-Serine => H2O + D-Glyceraldehyde 3-phosphate + L-Tryptophan  (cytoplasm)

528. quinolinate synthetase, NadA (583_f)
   Iminoaspartate + D-Glyceraldehyde 3-phosphate => 2 H2O + Orthophosphate + Quinolinate  (cytoplasm)

529. Nicotinate mononucleotide pyrophosphorylase (584)
   5-Phospho-alpha-D-ribose 1-diphosphate + Quinolinate => CO2 + Nicotinate D-ribonucleotide + Pyrophosphate  (cytoplasm)